Methane metabolism in Lacticaseibacillus paracasei
Subsystem of Lactobacillus paracasei strain Lpc-37 (Tjmoutinho/Lactobacillus), a genome-scale metabolic model of Lacticaseibacillus paracasei. It holds 4 reactions and 8 genes.
The model file names no subsystems; reactions are grouped by the subsystem or pathway that their identifiers have in BiGG, VMH, KEGG or MetaCyc, so a group may be only a fragment of its pathway.

1. D-arabino-hex-3-ulose-6-phosphate isomerase (rxn03644_c), EC 5.3.1.27
   D-arabino-6-Phospho-hex-3-ulose <-> D-fructose-6-phosphate  (cytosol)
   Genes: 1597_._137_._peg_._2257 or 1597_._137_._peg_._2288

2. ATP:D-fructose-6-phosphate 1-phosphotransferase (rxn00545_c), EC 2.7.1.11
   ATP + D-fructose-6-phosphate <-> ADP + H+ + D-fructose-1,6-bisphosphate  (cytosol)
   Genes: 1597_._137_._peg_._246 or 1597_._137_._peg_._91

3. D-Fructose-1,6-bisphosphate 1-phosphohydrolase (rxn00549_c), EC 3.1.3.11
   H2O + D-fructose-1,6-bisphosphate -> Phosphate + D-fructose-6-phosphate  (cytosol)
   Genes: 1597_._137_._peg_._889 or 1597_._137_._peg_._92

4. D-fructose-1,6-bisphosphate D-glyceraldehyde-3-phosphate-lyase (glycerone-phosphate-forming) (rxn00786_c), EC 4.1.2.13
   D-fructose-1,6-bisphosphate <-> Glycerone-phosphate + Glyceraldehyde3-phosphate  (cytosol)
   Genes: 1597_._137_._peg_._2076 or 1597_._137_._peg_._2334